One subsystem of EMBL GEMs Clostridium colicanis DSM 13634, a genome-scale metabolic model of Clostridium colicanis DSM 13634: 4 reactions and 2 genes.
The model file names no subsystems; reactions are grouped by the subsystem or pathway that their identifiers have in BiGG, VMH, KEGG or MetaCyc, so a group may be only a fragment of its pathway.

1. Acetyl CoA C acyltransferase  decanoyl CoA, EC 2.3.1.16
   Acetyl-CoA + Decanoyl CoA <-> 3-Oxododecanoyl-CoA + CoA  (cytosol)

2. Acetyl CoA C acyltransferase  dodecanoyl CoA
   Acetyl-CoA + Dodecanoyl CoA n C120CoA <-> 3-Oxotetradecanoyl-CoA + CoA  (cytosol)

3. Acyl CoA dehydrogenase  decanoyl CoA, EC 1.1.1, 1.3.99.3
   NAD+ + Decanoyl CoA <-> Trans-Dec-2-enoyl-CoA + H+ + NADH  (cytosol)
   Genes: WP_061857948.1 or WP_082787846.1

4. Acyl CoA dehydrogenase  dodecanoyl CoA
   NAD+ + Dodecanoyl CoA n C120CoA <-> H+ + NADH + Trans Dodec 2 enoyl CoA  (cytosol)
   Genes: WP_061857948.1 or WP_082787846.1

Subsystem: Lipids